A KEGG organism pathway
Organism: Shewanella sp. Arc9-LZ (Prokaryotes > Bacteria > other Gammaproteobacteria > Shewanella)
The steps and any description are KEGG's general ones. This genome's genes are matched to them by orthology.

Genes
GUY17_03665: phospholipase

This pathway is Ether lipid metabolism - Shewanella sp. Arc9-LZ.
KEGG pathway shea00565
Class: Metabolism > Lipid metabolism
